Glutathione metabolism in Clostridium celatum DSM 1785
Subsystem of AGORA 1.03 Clostridium celatum DSM 1785, a genome-scale metabolic model of Clostridium celatum DSM 1785. It holds 3 reactions and 8 genes.

1. Alanyl Aminopeptidase (Cys-Gly) (AMPTASECG), EC 3.4.11.1, 3.4.11.2, 3.4.11.23
   L-cysteinylglycine + Water → L-cysteine + Glycine  (cytosol)
   Genes: ((g.32222.CDS.1392 or g.32222.CDS.1194 or g.32222.CDS.762)) or ((g.32222.CDS.1729)) or ((g.32222.CDS.3069 or g.32222.CDS.3195)) or ((g.32222.CDS.254))

2. Gamma-Glutamylcysteine Synthetase (GLUCYS), EC 6.3.2.2
   ATP + L-cysteine + L-glutamate(1-) → ADP + gamma-L-Glutamyl-L-cysteine + proton + hydrogenphosphate  (cytosol)
   Genes: g.32222.CDS.2747

3. Glutathione Synthetase (GTHS), EC 6.3.2.3
   ATP + gamma-L-Glutamyl-L-cysteine + Glycine → ADP + Reduced glutathione + proton + hydrogenphosphate  (cytosol)
   Genes: g.32222.CDS.2747